Pathway: Microbial metabolism in diverse environments - Candidatus Uabimicrobium helgolandensis (part 2 of 2)
KEGG pathway uhl01120
Organism: Candidatus Uabimicrobium helgolandensis (Prokaryotes > Bacteria > Planctomycetota > Uabimicrobium)
The steps and any description are KEGG's general ones. This genome's genes are matched to them by orthology.

Further reactions
- 5,10-Methylenetetrahydrofolate <=> 5-Methyltetrahydrofolate. 5-Methyltetrahydrofolate + NAD+ <=> 5,10-Methylenetetrahydrofolate + NADH + H+ (R07168, EC 1.5.1.54). Catalysed by methylenetetrahydrofolate reductase (NADH): metF (UABHE_005394).
- Cadaverine <=> 5-Aminopentanal. Cadaverine + 2-Oxoglutarate <=> 5-Aminopentanal + L-Glutamate (R12214, EC 2.6.1.82). Catalysed by putrescine aminotransferase: UABHE_005281.
- Phosphoenolpyruvate <=> (2R)-O-Phospho-3-sulfolactate. (2R)-O-Phospho-3-sulfolactate <=> Sulfite + Phosphoenolpyruvate (R07476, EC 4.4.1.19). Catalysed by phosphosulfolactate synthase: UABHE_004573.
- (2R)-3-Sulfolactate <=> 3-Sulfopyruvate. (2R)-3-Sulfolactate + NAD+ <=> 3-Sulfopyruvate + NADH + H+ (R07136, EC 1.1.1.37). Catalysed by malate dehydrogenase: UABHE_002945.
- D-Fructose 6-phosphate <=> D-Fructose 1,6-bisphosphate. ATP + D-Fructose 6-phosphate <=> ADP + D-Fructose 1,6-bisphosphate (R00756, EC 2.7.1.11). Catalysed by ATP-dependent phosphofructokinase / diphosphate-dependent phosphofructokinase: UABHE_001052, UABHE_001517, UABHE_005863.
- Oxaloacetate <=> Phosphoenolpyruvate. ATP + Oxaloacetate <=> ADP + Phosphoenolpyruvate + CO2 (R00341, EC 4.1.1.49). Catalysed by phosphoenolpyruvate carboxykinase (ATP): pckA (UABHE_005636).
- (S)-Malate <=> Pyruvate + CO2. (S)-Malate + NADP+ <=> Pyruvate + CO2 + NADPH + H+ (R00216, EC 1.1.1.40). Catalysed by malate dehydrogenase (oxaloacetate-decarboxylating)(NADP+): UABHE_004491.
- Sulfate <=> Adenylyl sulfate. ATP + Sulfate <=> Diphosphate + Adenylyl sulfate (R00529, EC 2.7.7.4). Catalysed by bifunctional enzyme CysN/CysC: UABHE_006567; sulfate adenylyltransferase subunit 2: cysD (UABHE_006566).
- Adenylyl sulfate <=> 3'-Phosphoadenylyl sulfate. ATP + Adenylyl sulfate <=> ADP + 3'-Phosphoadenylyl sulfate (R00509, EC 2.7.1.25). Catalysed by adenylylsulfate kinase: cysC (UABHE_006436); bifunctional enzyme CysN/CysC: UABHE_006567.
- Nitrite <=> Nitrate. Nitrite + Acceptor + H2O <=> Nitrate + Reduced acceptor (R00798, EC 1.7.99.-). Catalysed by nitrate reductase (cytochrome): UABHE_004883.
- (Z)-But-2-ene-1,2,3-tricarboxylate <=> (2S,3R)-3-Hydroxybutane-1,2,3-tricarboxylate. (2S,3R)-3-Hydroxybutane-1,2,3-tricarboxylate <=> (Z)-But-2-ene-1,2,3-tricarboxylate + H2O (R04425, EC 4.2.1.99). Catalysed by aconitate hydratase 2 / 2-methylisocitrate dehydratase: UABHE_006181.
- Acetaldehyde <=> Acetate. Acetaldehyde + NAD+ + H2O <=> Acetate + NADH + H+ (R00710, EC 1.2.1.3). Catalysed by aldehyde dehydrogenase (NAD+): UABHE_000256, UABHE_004382.
- Fumarate + Acetoacetate <=> 4-Fumarylacetoacetate. Acetoacetate + Fumarate <=> 4-Fumarylacetoacetate + H2O (R01364, EC 3.7.1.2). Catalysed by fumarylacetoacetase: fahA (UABHE_006448).
- Pyruvate <=> Phosphoenolpyruvate. ATP + Pyruvate <=> ADP + Phosphoenolpyruvate (R00200, EC 2.7.1.40). Catalysed by pyruvate kinase: pyk (UABHE_000485).
- Pyruvate <=> Acetyl-CoA. Pyruvate + CoA + NAD+ <=> Acetyl-CoA + CO2 + NADH + H+ (R00209, EC 1.2.1.104). Catalysed by pyruvate dehydrogenase E1 component subunit alpha: pdhA (UABHE_005040), pdhA (UABHE_006116); pyruvate dehydrogenase E1 component subunit beta: UABHE_005041, UABHE_006117; dihydrolipoyl dehydrogenase: lpdA (UABHE_005043), lpdA (UABHE_005241), lpdA (UABHE_006473); pyruvate dehydrogenase E2 component (dihydrolipoyllysine-residue acetyltransferase): UABHE_005042, UABHE_006118.
- (S)-3-Hydroxybutanoyl-CoA <=> Acetoacetyl-CoA. (S)-3-Hydroxybutanoyl-CoA + NADP+ <=> Acetoacetyl-CoA + NADPH + H+ (R01976, EC 1.1.1.157). Catalysed by 3-hydroxybutyryl-CoA dehydrogenase: UABHE_002179, UABHE_005575.
- L-Glutamate <=> L-Glutamine. 2 L-Glutamate + NADP+ <=> L-Glutamine + 2-Oxoglutarate + NADPH + H+ (R00114, EC 1.4.1.13). Catalysed by glutamate synthase (NADPH) small chain: UABHE_004153.
- L-Glutamate <=> 2-Oxoglutarate. L-Glutamate + NAD+ + H2O <=> 2-Oxoglutarate + Ammonia + NADH + H+ (R00243, EC 1.4.1.2). Catalysed by glutamate dehydrogenase: UABHE_002045.
- 2-Oxoglutarate <=> Succinyl-CoA. 2-Oxoglutarate + CoA + NAD+ <=> Succinyl-CoA + CO2 + NADH + H+ (R08549, EC 1.2.1.105). Catalysed by 2-oxoglutarate dehydrogenase E1 component: UABHE_000945; dihydrolipoyl dehydrogenase: lpdA; 2-oxoglutarate dehydrogenase E2 component (dihydrolipoamide succinyltransferase): odhB (UABHE_005240), UABHE_006701.
- L-Glutamate <=> L-Glutamyl-tRNA(Glu). tRNA(Glu) + L-Glutamate + ATP <=> L-Glutamyl-tRNA(Glu) + Diphosphate + AMP (R05578, EC 6.1.1.17). Catalysed by glutamyl-tRNA synthetase: gltX (UABHE_005126).
- L-Glutamyl-tRNA(Glu) <=> (S)-4-Amino-5-oxopentanoate. L-Glutamyl-tRNA(Glu) + NADPH + H+ <=> (S)-4-Amino-5-oxopentanoate + tRNA(Glu) + NADP+ (R04109, EC 1.2.1.70). Catalysed by glutamyl-tRNA reductase: hemA (UABHE_005013).
- (S)-4-Amino-5-oxopentanoate <=> 5-Aminolevulinate. 5-Aminolevulinate <=> (S)-4-Amino-5-oxopentanoate (R02272, EC 5.4.3.8). Catalysed by glutamate-1-semialdehyde 2,1-aminomutase: hemL (UABHE_005217).
- 5-Aminolevulinate <=> Porphobilinogen. 2 5-Aminolevulinate <=> Porphobilinogen + 2 H2O (R00036, EC 4.2.1.24). Catalysed by porphobilinogen synthase: hemB (UABHE_003343).
- Porphobilinogen <=> Hydroxymethylbilane. 4 Porphobilinogen + H2O <=> Hydroxymethylbilane + 4 Ammonia (R00084, EC 2.5.1.61). Catalysed by hydroxymethylbilane synthase: hemC (UABHE_003498).
- Hydroxymethylbilane <=> Uroporphyrinogen III. Hydroxymethylbilane <=> Uroporphyrinogen III + H2O (R03165, EC 4.2.1.75). Catalysed by uroporphyrinogen-III synthase: UABHE_002177.
- 3-Phospho-D-glycerate <=> 3-Phosphonooxypyruvate. 3-Phospho-D-glycerate + NAD+ <=> 3-Phosphonooxypyruvate + NADH + H+ (R01513, EC 1.1.1.95). Catalysed by D-3-phosphoglycerate dehydrogenase / 2-oxoglutarate reductase: UABHE_004648.
- D-Fructose 6-phosphate <=> D-Fructose 1,6-bisphosphate. Diphosphate + D-Fructose 6-phosphate <=> Orthophosphate + D-Fructose 1,6-bisphosphate (R00764, EC 2.7.1.90). Catalysed by ATP-dependent phosphofructokinase / diphosphate-dependent phosphofructokinase: UABHE_001052, UABHE_001517, UABHE_005863.
- D-Ribose 5-phosphate <=> 5-Phospho-alpha-D-ribose 1-diphosphate. ATP + D-Ribose 5-phosphate <=> AMP + 5-Phospho-alpha-D-ribose 1-diphosphate (R01049, EC 2.7.6.1). Catalysed by ribose-phosphate pyrophosphokinase: UABHE_002600.
- L-Serine <=> 5,10-Methylenetetrahydromethanopterin. L-Serine + 5,6,7,8-Tetrahydromethanopterin <=> 5,10-Methylenetetrahydromethanopterin + Glycine + H2O (R09099, EC 2.1.2.1). Catalysed by glycine hydroxymethyltransferase: glyA.
- 2-Phospho-D-glycerate <=> 3-Phospho-D-glycerate (R01518, EC 5.4.2.11, 5.4.2.12). Catalysed by 2,3-bisphosphoglycerate-dependent phosphoglycerate mutase: UABHE_004051; 2,3-bisphosphoglycerate-independent phosphoglycerate mutase: gpmI (UABHE_001670).
- alpha-D-Glucose 6-phosphate <=> beta-D-Fructose 6-phosphate (R02740, EC 5.3.1.9). Catalysed by transaldolase / glucose-6-phosphate isomerase: UABHE_000884.
- Homogentisate <=> 4-Maleylacetoacetate. Homogentisate + Oxygen <=> 4-Maleylacetoacetate (R02519, EC 1.13.11.5). Catalysed by homogentisate 1,2-dioxygenase: hmgA (UABHE_001672).
- 4-Maleylacetoacetate <=> 4-Fumarylacetoacetate (R03181, EC 5.2.1.2). Catalysed by maleylacetoacetate isomerase: maiA (UABHE_003577).
- 3,4-Dihydroxybenzoate <=> 3-Carboxy-cis,cis-muconate. 3,4-Dihydroxybenzoate + Oxygen <=> 3-Carboxy-cis,cis-muconate (R01631, EC 1.13.11.3). Catalysed by protocatechuate 3,4-dioxygenase, beta subunit: UABHE_005164.
- 4-Hydroxybenzoyl-CoA <=> Benzoyl-CoA. 4-Hydroxybenzoyl-CoA + Reduced ferredoxin <=> Benzoyl-CoA + Oxidized ferredoxin + H2O (R05316, EC 1.1.7.1). Catalysed by 4-hydroxybenzoyl-CoA reductase subunit gamma: UABHE_000197.
- S-(Hydroxymethyl)glutathione <=> S-Formylglutathione. S-(Hydroxymethyl)glutathione + NAD+ <=> S-Formylglutathione + NADH + H+ (R06983, EC 1.1.1.284). Catalysed by S-(hydroxymethyl)glutathione dehydrogenase / alcohol dehydrogenase: UABHE_005080.
- S-Formylglutathione <=> Formate. S-Formylglutathione + H2O <=> Formate + Glutathione (R00527, EC 3.1.2.12). Catalysed by S-formylglutathione hydrolase: fghA (UABHE_005079).
- L-Aspartate 4-semialdehyde <=> (2S,4S)-4-Hydroxy-2,3,4,5-tetrahydrodipicolinate. L-Aspartate 4-semialdehyde + Pyruvate <=> (2S,4S)-4-Hydroxy-2,3,4,5-tetrahydrodipicolinate + H2O (R10147, EC 4.3.3.7). Catalysed by 4-hydroxy-tetrahydrodipicolinate synthase: hpaI (UABHE_003952).
- L-2,4-Diaminobutanoate <=> 1,3-Diaminopropane. L-2,4-Diaminobutanoate <=> 1,3-Diaminopropane + CO2 (R07650, EC 4.1.1.86). Catalysed by L-2,4-diaminobutyrate decarboxylase: UABHE_001539.
- 3-Hydroxypimeloyl-CoA <=> 3-Oxopimeloyl-CoA. 3-Hydroxypimeloyl-CoA + NAD+ <=> 3-Oxopimeloyl-CoA + NADH + H+ (R05305, EC 1.1.1.35). Catalysed by 3-hydroxyacyl-CoA dehydrogenase / enoyl-CoA hydratase / 3-hydroxybutyryl-CoA epimerase: UABHE_002235; 3-hydroxyacyl-CoA dehydrogenase: UABHE_002078.
- 3-Oxopimeloyl-CoA <=> Glutaryl-CoA. 3-Oxopimeloyl-CoA + CoA <=> Glutaryl-CoA + Acetyl-CoA (R05586, EC 2.3.1.16). Catalysed by acetyl-CoA acyltransferase: UABHE_000550, UABHE_002077, UABHE_002236.
- Xanthine <=> Urate. Xanthine + NAD+ + H2O <=> Urate + NADH + H+ (R02103, EC 1.17.1.4). Catalysed by xanthine dehydrogenase YagS FAD-binding subunit: UABHE_001580; xanthine dehydrogenase small subunit: UABHE_004234; xanthine dehydrogenase large subunit: UABHE_004235.
- Acrylic acid <=> Acrylamide. Acrylic acid + Ammonia <=> Acrylamide + H2O (R05551, EC 3.5.1.4). Catalysed by amidase: UABHE_003240, UABHE_006695.
- 3'-Phosphoadenylyl sulfate <=> Adenylyl sulfate. 3'-Phosphoadenylyl sulfate + H2O <=> Adenylyl sulfate + Orthophosphate (R00508, EC 3.1.3.7). Catalysed by 3'(2'), 5'-bisphosphate nucleotidase: UABHE_003423, cysQ (UABHE_006470).
- Thiosulfate <=> Sulfite. Thiosulfate + Cyanide ion <=> Sulfite + Thiocyanate (R01931, EC 2.8.1.1). Catalysed by thiosulfate/3-mercaptopyruvate sulfurtransferase: UABHE_003491, UABHE_005196.
- Carbamoyl phosphate <=> Ammonia + CO2. ATP + Ammonia + HCO3- <=> ADP + Carbamoyl phosphate + H2O (R00150, EC 2.7.2.2). Catalysed by carbamate kinase: arcC (UABHE_006444).
- UDP-glucose <=> UDP-glucuronate. UDP-glucose + H2O + 2 NAD+ <=> UDP-glucuronate + 2 NADH + 2 H+ (R00286, EC 1.1.1.22). Catalysed by UDPglucose 6-dehydrogenase: UABHE_006256.
- Ethanol <=> Acetaldehyde. Ethanol + NADP+ <=> Acetaldehyde + NADPH + H+ (R00746, EC 1.1.1.2). Catalysed by alcohol dehydrogenase (NADP+): UABHE_004138.
- Ethanol <=> Acetaldehyde. Ethanol + NAD+ <=> Acetaldehyde + NADH + H+ (R00754, EC 1.1.1.1). Catalysed by S-(hydroxymethyl)glutathione dehydrogenase / alcohol dehydrogenase: UABHE_005080.
- D-Fructose 1-phosphate <=> Glycerone phosphate. D-Fructose 1-phosphate <=> Glycerone phosphate + D-Glyceraldehyde (R02568, EC 4.1.2.13). Catalysed by fructose-bisphosphate aldolase, class I: UABHE_002359.
- D-Glucose 1-phosphate <=> alpha-D-Glucose. D-Glucose 1-phosphate + H2O <=> alpha-D-Glucose + Orthophosphate (R00947, EC 3.1.3.10). Catalysed by glucose-1-phosphatase: UABHE_005225.
- beta-D-Glucose <=> beta-D-Glucose 6-phosphate. ATP + beta-D-Glucose <=> ADP + beta-D-Glucose 6-phosphate (R01600, EC 2.7.1.2). Catalysed by glucokinase: UABHE_002661.
- alpha-D-Glucose <=> alpha-D-Glucose 6-phosphate. ATP + alpha-D-Glucose <=> ADP + alpha-D-Glucose 6-phosphate (R01786, EC 2.7.1.2). Catalysed by glucokinase: UABHE_002661.
- D-Glucose 1-phosphate <=> alpha-D-Glucose 6-phosphate (R00959, EC 5.4.2.2). Catalysed by phosphomannomutase / phosphoglucomutase: UABHE_001311.
- Butanal <=> Butanoyl-CoA. Butanal + CoA + NAD+ <=> Butanoyl-CoA + NADH + H+ (R01172, EC 1.2.1.10). Catalysed by acetaldehyde dehydrogenase (acetylating): UABHE_002666, UABHE_005301.
- Butanoyl-CoA <=> Crotonoyl-CoA. Butanoyl-CoA + FAD <=> FADH2 + Crotonoyl-CoA (R01175, EC 1.3.8.1). Catalysed by butyryl-CoA dehydrogenase: UABHE_002132, UABHE_002757.
- Pyridoxamine <=> Pyridoxal. Pyridoxamine + H2O + Oxygen <=> Pyridoxal + Ammonia + Hydrogen peroxide (R01710, EC 1.4.3.5). Catalysed by pyridoxamine 5'-phosphate oxidase: pdxH (UABHE_003487).
- Pyridoxine <=> Pyridoxal. Pyridoxine + Oxygen <=> Pyridoxal + Hydrogen peroxide (R01711, EC 1.4.3.5). Catalysed by pyridoxamine 5'-phosphate oxidase: pdxH.
- L-Homoserine <=> O-Phospho-L-homoserine. ATP + L-Homoserine <=> ADP + O-Phospho-L-homoserine (R01771, EC 2.7.1.39). Catalysed by homoserine kinase type II: UABHE_000559.
- O-Phospho-L-homoserine <=> L-Threonine. O-Phospho-L-homoserine + H2O <=> L-Threonine + Orthophosphate (R01466, EC 4.2.3.1). Catalysed by threonine synthase: thrC (UABHE_000752).
- L-Threonine <=> Glycine. L-Threonine <=> Glycine + Acetaldehyde (R00751, EC 4.1.2.48). Catalysed by threonine aldolase: ltaE (UABHE_002119).
- 6-Hydroxyhexanoic acid <=> Adipate semialdehyde. 6-Hydroxyhexanoic acid + NADP+ <=> Adipate semialdehyde + NADPH + H+ (R05231, EC 1.1.1.2). Catalysed by alcohol dehydrogenase (NADP+): UABHE_004138.
- N-Succinyl-LL-2,6-diaminoheptanedioate <=> LL-2,6-Diaminoheptanedioate. N-Succinyl-LL-2,6-diaminoheptanedioate + H2O <=> Succinate + LL-2,6-Diaminoheptanedioate (R02734, EC 3.5.1.18). Catalysed by succinyl-diaminopimelate desuccinylase: UABHE_002309.
- meso-2,6-Diaminoheptanedioate <=> L-Lysine. meso-2,6-Diaminoheptanedioate <=> L-Lysine + CO2 (R00451, EC 4.1.1.20). Catalysed by diaminopimelate decarboxylase: UABHE_004228, lysA (UABHE_005189).
- D-Allose 6-phosphate <=> D-Allulose 6-phosphate (R09030, EC 5.3.1.6). Catalysed by ribose 5-phosphate isomerase B: rpiB.
- 3-Hydroxy-3-(4-methylpent-3-en-1-yl)glutaryl-CoA <=> 7-Methyl-3-oxo-6-octenoyl-CoA. 3-Hydroxy-3-(4-methylpent-3-en-1-yl)glutaryl-CoA <=> 7-Methyl-3-oxo-6-octenoyl-CoA + Acetate (R08090, EC 4.1.3.4). Catalysed by hydroxymethylglutaryl-CoA lyase: UABHE_003326.
- 7-Methyl-3-oxo-6-octenoyl-CoA <=> 5-Methylhex-4-enoyl-CoA + Acetyl-CoA. 7-Methyl-3-oxo-6-octenoyl-CoA + CoA <=> 5-Methylhex-4-enoyl-CoA + Acetyl-CoA (R08091, EC 2.3.1.16). Catalysed by acetyl-CoA acyltransferase: UABHE_000550, UABHE_002077, UABHE_002236.
- (2E)-5-Methylhexa-2,4-dienoyl-CoA <=> 3-Hydroxy-5-methylhex-4-enoyl-CoA. (2E)-5-Methylhexa-2,4-dienoyl-CoA + H2O <=> 3-Hydroxy-5-methylhex-4-enoyl-CoA (R08093, EC 4.2.1.17). Catalysed by 3-hydroxyacyl-CoA dehydrogenase / enoyl-CoA hydratase / 3-hydroxybutyryl-CoA epimerase: UABHE_002235.
- 3-Hydroxy-5-methylhex-4-enoyl-CoA <=> 5-Methyl-3-oxo-4-hexenoyl-CoA. 3-Hydroxy-5-methylhex-4-enoyl-CoA + NAD+ <=> 5-Methyl-3-oxo-4-hexenoyl-CoA + NADH + H+ (R08094, EC 1.1.1.35). Catalysed by 3-hydroxyacyl-CoA dehydrogenase / enoyl-CoA hydratase / 3-hydroxybutyryl-CoA epimerase: UABHE_002235.
- 5-Methyl-3-oxo-4-hexenoyl-CoA <=> 3-Methylcrotonyl-CoA. 5-Methyl-3-oxo-4-hexenoyl-CoA + CoA <=> 3-Methylcrotonyl-CoA + Acetyl-CoA (R08095, EC 2.3.1.16). Catalysed by acetyl-CoA acyltransferase: UABHE_000550, UABHE_002077, UABHE_002236.
- O-Phospho-L-serine <=> 3-Phosphonooxypyruvate. O-Phospho-L-serine + 2-Oxoglutarate <=> 3-Phosphonooxypyruvate + L-Glutamate (R04173, EC 2.6.1.52). Catalysed by phosphoserine aminotransferase: serC (UABHE_005558).
- Chloroacetaldehyde <=> Chloroacetic acid. Chloroacetaldehyde + NAD+ + H2O <=> Chloroacetic acid + NADH + H+ (R05286, EC 1.2.1.3). Catalysed by aldehyde dehydrogenase (NAD+): UABHE_000256, UABHE_004382.
- trans-3-Chloro-2-propene-1-ol <=> trans-3-Chloroallyl aldehyde. trans-3-Chloro-2-propene-1-ol + NAD+ <=> trans-3-Chloroallyl aldehyde + NADH + H+ (R05233, EC 1.1.1.1). Catalysed by S-(hydroxymethyl)glutathione dehydrogenase / alcohol dehydrogenase: UABHE_005080.
- trans-3-Chloroallyl aldehyde <=> trans-3-Chloroacrylic acid. trans-3-Chloroallyl aldehyde + H2O <=> trans-3-Chloroacrylic acid + 2 H+ (R05237, EC 1.2.1.3). Catalysed by aldehyde dehydrogenase (NAD+): UABHE_000256, UABHE_004382.
- cis-3-Chloro-2-propene-1-ol <=> cis-3-Chloroallyl aldehyde. cis-3-Chloro-2-propene-1-ol + NAD+ <=> cis-3-Chloroallyl aldehyde + NADH + H+ (R05234, EC 1.1.1.1). Catalysed by S-(hydroxymethyl)glutathione dehydrogenase / alcohol dehydrogenase: UABHE_005080.
- cis-3-Chloroallyl aldehyde <=> cis-3-Chloroacrylic acid. cis-3-Chloroallyl aldehyde + H2O <=> cis-3-Chloroacrylic acid + 2 H+ (R05238, EC 1.2.1.3). Catalysed by aldehyde dehydrogenase (NAD+): UABHE_000256, UABHE_004382.
- Phenylacetaldehyde <=> Phenylacetic acid. Phenylacetaldehyde + NAD+ + H2O <=> Phenylacetic acid + NADH + H+ (R02536, EC 1.2.1.39). Catalysed by phenylacetaldehyde dehydrogenase: UABHE_003951, UABHE_005955.
- Benzoylacetyl-CoA <=> Benzoyl-CoA. Benzoylacetyl-CoA + CoA <=> Benzoyl-CoA + Acetyl-CoA (R05506, EC 2.3.1.16). Catalysed by acetyl-CoA acyltransferase: UABHE_000550, UABHE_002077, UABHE_002236.
- Lactoyl-CoA <=> (S)-Lactate. Lactoyl-CoA + Acetate <=> (S)-Lactate + Acetyl-CoA (R05508, EC 2.8.3.1). Catalysed by propionate CoA-transferase: UABHE_002418.
- 1-Hydroxymethylnaphthalene <=> 1-Naphthaldehyde. 1-Hydroxymethylnaphthalene + NAD+ <=> 1-Naphthaldehyde + NADH + H+ (R06917, EC 1.1.1.1). Catalysed by S-(hydroxymethyl)glutathione dehydrogenase / alcohol dehydrogenase: UABHE_005080.
- (2-Naphthyl)methanol <=> 2-Naphthaldehyde. (2-Naphthyl)methanol + NAD+ <=> 2-Naphthaldehyde + NADH + H+ (R06927, EC 1.1.1.1). Catalysed by S-(hydroxymethyl)glutathione dehydrogenase / alcohol dehydrogenase: UABHE_005080.
- 2-Phenylacetamide <=> Phenylacetic acid. 2-Phenylacetamide + H2O <=> Phenylacetic acid + Ammonia (R02540, EC 3.5.1.4). Catalysed by amidase: UABHE_003240, UABHE_006695.
- Thiobenzamide <=> Thiobenzamide S-oxide. Thiobenzamide + Oxygen + NADPH + H+ <=> Thiobenzamide S-oxide + NADP+ + H2O (R07836, EC 1.14.13.-). Catalysed by monooxygenase: UABHE_005175.
- Thiobenzamide S-oxide <=> Thiobenzamide S,S-dioxide. Thiobenzamide S-oxide + NADPH + H+ + Oxygen <=> Thiobenzamide S,S-dioxide + NADP+ + H2O (R07837, EC 1.14.13.-). Catalysed by monooxygenase: UABHE_005175.
- Benzamide <=> Benzoate. Benzamide + H2O <=> Benzoate + Ammonia (R05590, EC 3.5.1.4). Catalysed by amidase: UABHE_003240, UABHE_006695.
- 3,24-Dioxocholest-4-en-26-oyl-CoA <=> 3-Oxochol-4-en-24-oyl-CoA. 3,24-Dioxocholest-4-en-26-oyl-CoA + CoA <=> 3-Oxochol-4-en-24-oyl-CoA + Propanoyl-CoA (R13467, EC 2.3.1.16). Catalysed by acetyl-CoA acyltransferase: UABHE_000550, UABHE_002077, UABHE_002236.
- 3,22-Dioxochol-4-en-24-oyl-CoA <=> 3-Oxopregnene-20-carboxyl-CoA. 3,22-Dioxochol-4-en-24-oyl-CoA + CoA <=> 3-Oxopregnene-20-carboxyl-CoA + Acetyl-CoA (R13471, EC 2.3.1.16). Catalysed by acetyl-CoA acyltransferase: UABHE_000550, UABHE_002077, UABHE_002236.
- 3-[(3aS,4S,5R,7aS)-5-Hydroxy-7a-methyl-1-oxooctahydro-1H-inden-4-yl]-3-oxopropanoyl-CoA <=> (3aS,4S,5R,7aS)-5-Hydroxy-7a-methyl-1-oxooctahydro-1H-indene-4-carboxyl-CoA + Acetyl-CoA. 3-[(3aS,4S,5R,7aS)-5-Hydroxy-7a-methyl-1-oxooctahydro-1H-inden-4-yl]-3-oxopropanoyl-CoA + CoA <=> (3aS,4S,5R,7aS)-5-Hydroxy-7a-methyl-1-oxooctahydro-1H-indene-4-carboxyl-CoA + Acetyl-CoA (R13479, EC 2.3.1.16). Catalysed by acetyl-CoA acyltransferase: UABHE_000550, UABHE_002077, UABHE_002236.
- 9-Carboxy-6-methyl-3,7-dioxononanoyl-CoA <=> 7-Carboxy-4-methyl-5-oxoheptanoyl-CoA. 9-Carboxy-6-methyl-3,7-dioxononanoyl-CoA + CoA <=> 7-Carboxy-4-methyl-5-oxoheptanoyl-CoA + Acetyl-CoA (R13483, EC 2.3.1.16). Catalysed by acetyl-CoA acyltransferase: UABHE_000550, UABHE_002077, UABHE_002236.

Modules complete in this genome
- Pentose phosphate pathway, non-oxidative phase, fructose-6P => ribose-5P (M00007)
- Pentose phosphate pathway, archaea, fructose-6P => ribose-5P (M00580)
- CAM (Crassulacean acid metabolism), dark (M00168)
